One subsystem of Penicillium chrysogenum genome-scale model (SysBioChalmers/RAVEN), a genome-scale metabolic model of Penicillium chrysogenum: 10 reactions and 10 genes.

- but-1-ene-1,2,4-tricarboxylate + H2O <=> homocitrate in the mitochondria. methylcitrate dehydratase (EC 4.2.1.79, 4.2.1.36), encoded by Pc20g13350. PMID 10714900, 18820685.
- but-1-ene-1,2,4-tricarboxylate + H2O <=> homoisocitrate in the mitochondria. homoisocitrate hydro-lyase (EC 4.2.1.36), encoded by Pc16g06870. PMID 10714900, 18820685.
- homoisocitrate + NAD(+) => 2-oxoadipate + CO2 + NADH in the mitochondria. (1R,2S)-1-hydroxybutane-1,2,4-tricarboxylate:NAD+ oxidoreductase (decarboxylating) (EC 1.1.1.87), encoded by Pc18g05890. PMID 10714900. two step reaction. Oxaloglutarate is intermediate
- 2-oxoadipate + L-glutamate <=> 2-oxoglutarate + L-2-aminoadipate in the mitochondria. L-2-aminoadipate:2-oxoglutarate aminotransferase (EC 2.6.1.39), encoded by Pc16g13110 or Pc12g12140. PMID 10714900.
- 2-oxoglutarate + acetyl-CoA + H2O => CoA + homocitrate in the mitochondria. acetyl-CoA:2-oxoglutarate C-acetyltransferase (thioester-hydrolysing, carboxymethyl forming) (EC 2.3.3.14), encoded by lys1. PMID 10714900, 1131560, 4212095, 6777369, 9889317, 2115771, 10952007, 11810244, 4853060, 10799990, 1815263, 3096965.
- 2-oxoglutarate + L-lysine + NADH <=> H2O + L-saccharopine + NAD(+) in the cytosol. N6-(L-1,3-dicarboxypropyl)-L-lysine:NAD+ oxidoreductase (L-lysine-forming) (EC 1.5.1.7), encoded by Pc18g01240 or Lys7. PMID 11717275, 18820685.
- L-2-aminoadipate 6-semialdehyde + L-glutamate + NADPH <=> H2O + L-saccharopine + NADP(+) in the cytosol. N6-(L-1,3-dicarboxypropyl)-L-lysine:NADP+ oxidoreductase (EC 1.5.1.10), encoded by Lys7. PMID 10714900, 14766586, 11717275, 8031073.
- H2O + L-2-aminoadipate 6-semialdehyde + NADP(+) => L-2-aminoadipate + NADPH in the cytosol. L-2-aminoadipate-6-semialdehyde:NADP+ 6-oxidoreductase (EC 1.2.1.31), encoded by Lys2. PMID 10714900, 9790587, 12509419, 9973344, 11254122, 12111157, 1458368, 2501148. present in mitochindria in A. niger. gene is large subunit
- ATP + L-2-aminoadipate + NADPH => AMP + diphosphate + L-2-aminoadipate 6-semialdehyde + NADP(+) in the cytosol. alpha-aminoadipate reductase (EC 1.2.1.31), encoded by Lys2. PMID 10714900, 9790587, 12509419, 9973344, 11254122, 12111157, 1458368, 2501148. grouped linear reaction. gene is large sub-unit
- L-aspartate 4-semialdehyde + pyruvate => (S)-2,3-dihydrodipicolinate + 2 H2O in the cytosol. L-aspartate-4-semialdehyde hydro-lyase (adding pyruvate and cyclizing) (EC 4.2.1.52), encoded by Pc21g18900.

Subsystem: Lysine metabolism